Gut microbiome atlas model msp_0596: Chloroalkane and chloroalkene degradation
Organism: Clostridiales bacterium UBA4696 (metagenomic species pangenome msp_0596)
6 reactions.
The model file names no subsystems; reactions are grouped by the subsystem or pathway that their identifiers have in BiGG, VMH, KEGG or MetaCyc, so a group may be only a fragment of its pathway.

- H2O + NAD + 2-Chloroethanal -> NADH + 2 H+ + Chloroacetic acid in the cytosol. Chloroacetaldehyde:NAD+ oxidoreductase (EC 1.2.1.3), no gene assigned.
- H2O + ATP + H+ + Ethyne + Reducedferredoxin <-> ADP + Phosphate + Ethylene + Oxidizedferredoxin in the cytosol. rxn06926 (EC 1.18.6.1), no gene assigned.
- NAD + trans-3-Chloro-2-propene-1-ol <-> NADH + H+ + 3-Chloroallyl aldehyde in the cytosol. trans-3-Chloro-2-propene-1-ol:NAD+ oxidoreductase (EC 1.1.1.1), no gene assigned.
- H2O + 3-Chloroallyl aldehyde -> 3 H+ + trans-3-Chloroacrylic acid in the cytosol. rxn03552 (EC 1.2.1.3), no gene assigned.
- NAD + cis-3-Chloro-2-propene-1-ol <-> NADH + H+ + cis-3-Chloroallyl aldehyde in the cytosol. cis-3-Chloro-2-propene-1-ol:NAD+ oxidoreductase (EC 1.1.1.1), no gene assigned.
- H2O + cis-3-Chloroallyl aldehyde -> 3 H+ + cis-3-Chloroacrylic acid in the cytosol. rxn06890 (EC 1.2.1.3), no gene assigned.